One subsystem of SRR9275274.asm1 (Gibbons-Lab/2021_microbiome_course_data), a genome-scale metabolic model of an organism or community that the file does not name: 9 reactions and 1 gene.
The model file names no subsystems; reactions are grouped by the subsystem or pathway that their identifiers have in BiGG, VMH, KEGG or MetaCyc, so a group may be only a fragment of its pathway.

1. Acetamide transport, extracellular
   Acetamide [extracellular space] -> Acetamide [cytosol]

2. AM2Et
   2-Aminoethylphosphonate [extracellular space] -> 2-Aminoethylphosphonate [cytosol]

3. Release of biotin across the basolatral membrane
   Biotin [cytosol] <-> Biotin [extracellular space]

4. DH23t
   2,3-Dihydroxybenzoate [cytosol] + H+ [cytosol] -> 2,3-dihydroxybenzoate [extracellular space]

5. DHPt
   4,5-dihydroxy-2,3-pentanedione [cytosol] -> 4,5-dihydroxy-2,3-pentanedione [extracellular space]

6. HAMt
   Hydroxylamine [extracellular space] -> Hydroxylamine [cytosol]

7. IBTOLt
   Isobutanol [cytosol] -> Isobutanol [extracellular space]

8. Inorganic phosphate exchange, diffusion
   Phosphate [cytosol] -> Phosphate [extracellular space]
   Genes: k141_39_100

9. TMAMt
   Trimethylamine [extracellular space] <-> Trimethylamine [cytosol]

Subsystem: Transport of unknown mechanism